model_Enovogranatense_root (Grupo-de-Diseno-de-Productos-y-Procesos/GEMs-E.-novogranatense): Alanine, aspartate and glutamate metabolism
Organism: an organism or community that the file does not name
21 reactions and 34 genes.
The model file names no subsystems; reactions are grouped by the subsystem or pathway that their identifiers have in BiGG, VMH, KEGG or MetaCyc, so a group may be only a fragment of its pathway.

1. L-Alanine:2-oxoglutarate aminotransferase, EC 2.6.1.2
   2-Oxoglutarate + L-Alanine <=> Pyruvate + L-Glutamate  (m0)
   Genes: KAJ8756002.1

2. L-Alanine:glyoxylate aminotransferase, EC 2.6.1.44
   L-Alanine + Glyoxalate <=> Pyruvate + Glycine  (m0)
   Genes: KAJ8750856.1 or KAJ8751214.1 or KAJ8753847.1 or KAJ8758949.1 or KAJ8765577.1 or KAJ8769675.1 or KAJ8898884.1

3. L-Glutamate:ammonia ligase (ADP-forming), EC 6.3.1.2
   ATP + NH3 + L-Glutamate <=> ADP + Phosphate + L-Glutamine + H+  (m0)
   Genes: KAJ8747288.1 or KAJ8747560.1 or KAJ8747828.1 or KAJ8753659.1 or KAJ8753951.1 or KAJ8762997.1 or KAJ8766412.1 or KAJ8770031.1

4. L-Aspartate:2-oxoglutarate aminotransferase, EC 2.6.1.1
   2-Oxoglutarate + L-Aspartate <=> L-Glutamate + Oxaloacetate  (m0)
   Genes: KAJ8751050.1 or KAJ8751143.1 or KAJ8751660.1 or KAJ8751750.1 or KAJ8753449.1 or KAJ8768701.1 or KAJ8898850.1

5. (S)-1-pyrroline-5-carboxylate:NAD+ oxidoreductase, EC 1.5.1.12
   2 H2O + NAD + 1-Pyrroline-5-carboxylate <=> NADH + L-Glutamate + H+  (m0)

6. L-Alanine:2-oxoglutarate aminotransferase, EC 2.6.1.2
   2-Oxoglutarate + L-Alanine <=> Pyruvate + L-Glutamate  (compartment x0)
   Genes: KAJ8756002.1

7. L-Alanine:glyoxylate aminotransferase, EC 2.6.1.44
   L-Alanine + Glyoxalate <=> Pyruvate + Glycine  (compartment x0)
   Genes: KAJ8750856.1 or KAJ8751214.1 or KAJ8753847.1 or KAJ8758949.1 or KAJ8765577.1 or KAJ8769675.1 or KAJ8898884.1

8. L-Aspartate:2-oxoglutarate aminotransferase, EC 2.6.1.1
   2-Oxoglutarate + L-Aspartate <=> L-Glutamate + Oxaloacetate  (compartment x0)
   Genes: KAJ8751050.1 or KAJ8751143.1 or KAJ8751660.1 or KAJ8751750.1 or KAJ8753449.1 or KAJ8768701.1 or KAJ8898850.1

9. L-Alanine:glyoxylate aminotransferase, EC 2.6.1.44
   L-Alanine + Glyoxalate <=> Pyruvate + Glycine  (d0)
   Genes: KAJ8750856.1 or KAJ8751214.1 or KAJ8753847.1 or KAJ8758949.1 or KAJ8765577.1 or KAJ8769675.1 or KAJ8898884.1

10. L-Alanine:2-oxoglutarate aminotransferase, EC 2.6.1.2
   2-Oxoglutarate + L-Alanine <=> Pyruvate + L-Glutamate  (d0)
   Genes: KAJ8756002.1

11. L-glutamate:NAD+ oxidoreductase (transaminating), EC 1.4.1.14
   NAD + 2 L-Glutamate <=> NADH + 2-Oxoglutarate + L-Glutamine + H+  (d0)
   Genes: KAJ8772038.1

12. L-Aspartate:2-oxoglutarate aminotransferase, EC 2.6.1.1
   2-Oxoglutarate + L-Aspartate <=> L-Glutamate + Oxaloacetate  (d0)
   Genes: KAJ8751050.1 or KAJ8751143.1 or KAJ8751660.1 or KAJ8751750.1 or KAJ8753449.1 or KAJ8768701.1 or KAJ8898850.1

13. L-Glutamate:ammonia ligase (ADP-forming), EC 6.3.1.2
   ATP + NH3 + L-Glutamate <=> ADP + Phosphate + L-Glutamine + H+  (d0)
   Genes: KAJ8747288.1 or KAJ8747560.1 or KAJ8747828.1 or KAJ8753659.1 or KAJ8753951.1 or KAJ8762997.1 or KAJ8766412.1 or KAJ8770031.1

14. L-Citrulline:L-aspartate ligase (AMP-forming), EC 6.3.4.5
   ATP + L-Aspartate + Citrulline <=> PPi + AMP + 2 H+ + L-Argininosuccinate  (d0)
   Genes: KAJ8767043.1

15. N-(L-Argininosuccinate) arginie-lyase, EC 4.3.2.1
   L-Argininosuccinate <=> L-Arginine + Fumarate  (d0)
   Genes: KAJ8773319.1

16. L-Glutamate:NADP+ oxidoreductase (deaminating), EC 1.4.1.3, 1.4.1.4
   H2O + NADP + L-Glutamate <=> NADPH + NH3 + 2-Oxoglutarate + H+  (cytosol)
   Genes: KAJ8756164.1

17. L-Alanine:2-oxoglutarate aminotransferase, EC 2.6.1.2
   2-Oxoglutarate + L-Alanine <=> Pyruvate + L-Glutamate  (cytosol)
   Genes: KAJ8756002.1

18. L-Glutamate:ammonia ligase (ADP-forming), EC 6.3.1.2
   ATP + NH3 + L-Glutamate <=> ADP + Phosphate + L-Glutamine + H+  (cytosol)
   Genes: KAJ8747288.1 or KAJ8747560.1 or KAJ8747828.1 or KAJ8753659.1 or KAJ8753951.1 or KAJ8762997.1 or KAJ8766412.1 or KAJ8770031.1

19. L-Glutamine amidohydrolase, EC 3.5.1.2, 3.5.1.38, 6.3.5.4, 6.3.5.5
   H2O + L-Glutamine => NH3 + L-Glutamate  (cytosol)
   Genes: KAJ8751398.1 or KAJ8769769.1 or KAJ8769669.1 or KAJ8768642.1 or KAJ8765309.1 or KAJ8765601.1 or KAJ8749765.1

20. L-Aspartate:2-oxoglutarate aminotransferase, EC 2.6.1.1
   2-Oxoglutarate + L-Aspartate <=> L-Glutamate + Oxaloacetate  (cytosol)
   Genes: KAJ8751050.1 or KAJ8751143.1 or KAJ8751660.1 or KAJ8751750.1 or KAJ8753449.1 or KAJ8768701.1 or KAJ8898850.1

21. L-aspartate:L-glutamine amido-ligase (AMP-forming), EC 6.3.5.4
   H2O + ATP + L-Aspartate + L-Glutamine <=> PPi + AMP + L-Glutamate + 2 H+ + L-Asparagine  (cytosol)
   Genes: KAJ8749765.1 or KAJ8765601.1 or KAJ8769769.1

Genes: KAJ8772038.1, KAJ8756164.1, KAJ8747288.1, KAJ8747560.1, KAJ8747828.1, KAJ8753659.1, KAJ8753951.1, KAJ8762997.1, KAJ8766412.1, KAJ8770031.1, KAJ8751398.1, KAJ8769769.1, KAJ8769669.1, KAJ8768642.1, KAJ8765309.1, KAJ8765601.1, KAJ8749765.1, KAJ8756002.1, KAJ8751050.1, KAJ8751143.1, KAJ8751660.1, KAJ8751750.1, KAJ8753449.1, KAJ8768701.1, KAJ8898850.1, KAJ8750856.1, KAJ8751214.1, KAJ8753847.1, KAJ8758949.1, KAJ8765577.1, KAJ8769675.1, KAJ8898884.1, KAJ8773319.1, KAJ8767043.1